L-valine degradation III (oxidative Stickland reaction) in an organism or community that the file does not name
Subsystem of GCA_001077535.2 (dienerlab/2026_strain_course), a genome-scale metabolic model of an organism or community that the file does not name. It holds 4 reactions and 4 genes.

- 2-Oxoglutarate + L-Leucine <-> L-Glutamate + 4MOP in the cytosol. L-Leucine:2-oxoglutarate aminotransferase (EC 2.6.1.42), no gene assigned. KEGG R01090; MetaNetX MNXR96229.
- 2-Oxoglutarate + L-Valine <-> L-Glutamate + 3-Methyl-2-oxobutanoate in the cytosol. L-Valine:2-oxoglutarate aminotransferase (EC 2.6.1.42), no gene assigned. KEGG R01214; MetaNetX MNXR96230.
- 2-Oxoglutarate + L-Isoleucine <-> L-Glutamate + 3MOP in the cytosol. L-Isoleucine:2-oxoglutarate aminotransferase (EC 2.6.1.42), no gene assigned. KEGG R02199; MetaNetX MNXR96228.
- CoA + 2-Oxobutyrate + 2 Oxidizedferredoxin -> H+ + CO2 + Propionyl-CoA + 2 Reducedferredoxin in the cytosol. 2-oxobutanoate:ferredoxin 2-oxidoreductase (CoA-propionylating) (EC 1.2.7.1), encoded by (CP011968_1_125 or CP011968_1_2145 or CP011968_1_2384) and CP011968_1_126.